# Metabolic pathways - Desulfofustis limnaeus (part 2 of 6)
KEGG pathway dlm01100
Organism: Desulfofustis limnaeus (Prokaryotes > Bacteria > Thermodesulfobacteriota > Desulfofustis)
Projected from a reference pathway through KEGG orthologs, so not all of it need apply to this organism.

[Guanine ribonucleotide biosynthesis, IMP => GDP,GTP (module M00050, complete in this genome)]
4) GDP <=> GTP. ATP + GDP <=> ADP + GTP (R00330, EC 2.7.4.6). Catalysed by nucleoside-diphosphate kinase: ndk (DPPLL_15260).

[Pyrimidine ribonucleotide biosynthesis, UMP => UDP/UTP,CDP/CTP (module M00052, complete in this genome)]
1) UMP <=> UDP. ATP + UMP <=> ADP + UDP (R00158, EC 2.7.4.22). Catalysed by uridylate kinase: pyrH (DPPLL_05270).
2) UDP <=> UTP. ATP + UDP <=> ADP + UTP (R00156, EC 2.7.4.6). Catalysed by nucleoside-diphosphate kinase: ndk.
3) UTP <=> CTP. ATP + UTP + Ammonia <=> ADP + Orthophosphate + CTP (R00571, EC 6.3.4.2). Catalysed by CTP synthase: pyrG (DPPLL_34290). Alternatively: ATP + UTP + L-Glutamine + H2O <=> ADP + Orthophosphate + CTP + L-Glutamate (R00573, EC 6.3.4.2). Catalysed by CTP synthase: pyrG.
4) CTP <=> CDP. ATP + CDP <=> ADP + CTP (R00570, EC 2.7.4.6). Catalysed by nucleoside-diphosphate kinase: ndk.

[Pentose phosphate pathway, oxidative phase, glucose-6P => ribulose-5P (module M00006, complete in this genome)]
1) beta-D-Glucose 6-phosphate <=> D-Glucono-1,5-lactone 6-phosphate. beta-D-Glucose 6-phosphate + NADP+ <=> D-Glucono-1,5-lactone 6-phosphate + NADPH + H+ (R02736, EC 1.1.1.363, 1.1.1.49). Catalysed by glucose-6-phosphate 1-dehydrogenase: zwf (DPPLL_06100). Alternatively: beta-D-Glucose 6-phosphate + NAD+ <=> D-Glucono-1,5-lactone 6-phosphate + NADH + H+ (R10907, EC 1.1.1.363). Catalysed by glucose-6-phosphate 1-dehydrogenase: zwf.
2) D-Glucono-1,5-lactone 6-phosphate <=> 6-Phospho-D-gluconate. D-Glucono-1,5-lactone 6-phosphate + H2O <=> 6-Phospho-D-gluconate (R02035, EC 3.1.1.31). Catalysed by 6-phosphogluconolactonase: pgl (DPPLL_06090).
3) 6-Phospho-D-gluconate <=> D-Ribulose 5-phosphate. 6-Phospho-D-gluconate + NADP+ <=> D-Ribulose 5-phosphate + CO2 + NADPH + H+ (R01528, EC 1.1.1.44). Catalysed by 6-phosphogluconate dehydrogenase: gnd (DPPLL_30250). Alternatively: 6-Phospho-D-gluconate + NAD+ <=> D-Ribulose 5-phosphate + CO2 + NADH + H+ (R10221, EC 1.1.1.343). Catalysed by 6-phosphogluconate dehydrogenase: gnd.

[Coenzyme A biosynthesis, pantothenate => CoA (module M00120, complete in this genome)]
1) Pantothenate <=> D-4'-Phosphopantothenate. ATP + Pantothenate <=> ADP + D-4'-Phosphopantothenate (R03018, EC 2.7.1.33). Catalysed by type III pantothenate kinase: coaX (DPPLL_15870).
2) D-4'-Phosphopantothenate <=> (R)-4'-Phosphopantothenoyl-L-cysteine. CTP + D-4'-Phosphopantothenate + L-Cysteine <=> CMP + Diphosphate + (R)-4'-Phosphopantothenoyl-L-cysteine (R04231, EC 6.3.2.5). Catalysed by phosphopantothenoylcysteine decarboxylase / phosphopantothenate---cysteine ligase: coaBC (DPPLL_14560).
3) (R)-4'-Phosphopantothenoyl-L-cysteine <=> Pantetheine 4'-phosphate. (R)-4'-Phosphopantothenoyl-L-cysteine <=> Pantetheine 4'-phosphate + CO2 (R03269, EC 4.1.1.36). Catalysed by phosphopantothenoylcysteine decarboxylase / phosphopantothenate---cysteine ligase: coaBC.
4) Pantetheine 4'-phosphate <=> Dephospho-CoA. ATP + Pantetheine 4'-phosphate <=> Diphosphate + Dephospho-CoA (R03035, EC 2.7.7.3). Catalysed by pantetheine-phosphate adenylyltransferase: coaD (DPPLL_11070).
5) Dephospho-CoA <=> CoA. ATP + Dephospho-CoA <=> ADP + CoA (R00130, EC 2.7.1.24). Catalysed by dephospho-CoA kinase: coaE (DPPLL_18960).

[Biotin biosynthesis, pimeloyl-ACP/CoA => biotin (module M00123, complete in this genome)]
1) Pimeloyl-[acyl-carrier protein] <=> 8-Amino-7-oxononanoate. Pimeloyl-[acyl-carrier protein] + L-Alanine <=> 8-Amino-7-oxononanoate + Acyl-carrier protein + CO2 (R10124, EC 2.3.1.47). Catalysed by 8-amino-7-oxononanoate synthase: DPPLL_13240.
2) New starting compound: Pimeloyl-CoA <=> 8-Amino-7-oxononanoate. Pimeloyl-CoA + L-Alanine <=> 8-Amino-7-oxononanoate + CoA + CO2 (R03210, EC 2.3.1.47). Catalysed by 8-amino-7-oxononanoate synthase: DPPLL_13240.
3) 8-Amino-7-oxononanoate <=> 7,8-Diaminononanoate. S-Adenosyl-L-methionine + 8-Amino-7-oxononanoate <=> S-Adenosyl-4-methylthio-2-oxobutanoate + 7,8-Diaminononanoate (R03231, EC 2.6.1.62). Catalysed by adenosylmethionine---8-amino-7-oxononanoate aminotransferase: bioA (DPPLL_13210).
4) 7,8-Diaminononanoate <=> Dethiobiotin. ATP + 7,8-Diaminononanoate + CO2 <=> ADP + Orthophosphate + Dethiobiotin (R03182, EC 6.3.3.3). Catalysed by dethiobiotin synthetase: bioD (DPPLL_13270).
5) Dethiobiotin <=> Biotin. Dethiobiotin + Sulfur donor + 2 S-Adenosyl-L-methionine + 2 e- + 2 H+ <=> Biotin + 2 L-Methionine + 2 5'-Deoxyadenosine (R01078, EC 2.8.1.6). Catalysed by biotin synthase: DPPLL_13200.

[Adenine ribonucleotide biosynthesis, IMP => ADP,ATP (module M00049, complete in this genome)]
1) IMP <=> N6-(1,2-Dicarboxyethyl)-AMP. GTP + IMP + L-Aspartate <=> GDP + Orthophosphate + N6-(1,2-Dicarboxyethyl)-AMP (R01135, EC 6.3.4.4). Catalysed by adenylosuccinate synthase: purA (DPPLL_12890).
2) N6-(1,2-Dicarboxyethyl)-AMP <=> AMP. N6-(1,2-Dicarboxyethyl)-AMP <=> Fumarate + AMP (R01083, EC 4.3.2.2). Catalysed by adenylosuccinate lyase: DPPLL_15810.
3) AMP <=> ADP. ATP + AMP <=> 2 ADP (R00127, EC 2.7.4.3). Catalysed by adenylate kinase: adk (DPPLL_32000).
4) ADP <=> ATP. ATP + NDP <=> ADP + Nucleoside triphosphate (R00331, EC 2.7.4.6). Catalysed by nucleoside-diphosphate kinase: ndk.

[CMP-KDO biosynthesis, ribulose-5P => CMP-KDO (module M00063, complete in this genome)]
1) D-Ribulose 5-phosphate <=> D-Arabinose 5-phosphate. D-Arabinose 5-phosphate <=> D-Ribulose 5-phosphate (R01530, EC 5.3.1.13). Catalysed by arabinose-5-phosphate isomerase: DPPLL_01160.
2) D-Arabinose 5-phosphate <=> 3-Deoxy-D-manno-octulosonate 8-phosphate. 3-Deoxy-D-manno-octulosonate 8-phosphate + Orthophosphate <=> Phosphoenolpyruvate + D-Arabinose 5-phosphate + H2O (R03254, EC 2.5.1.55). Catalysed by 2-dehydro-3-deoxyphosphooctonate aldolase (KDO 8-P synthase): kdsA (DPPLL_34300).
3) 3-Deoxy-D-manno-octulosonate 8-phosphate <=> 3-Deoxy-D-manno-octulosonate. 3-Deoxy-D-manno-octulosonate 8-phosphate + H2O <=> 3-Deoxy-D-manno-octulosonate + Orthophosphate (R03350, EC 3.1.3.45). Catalysed by 3-deoxy-D-manno-octulosonate 8-phosphate phosphatase (KDO 8-P phosphatase): DPPLL_34310.
4) 3-Deoxy-D-manno-octulosonate <=> CMP-3-deoxy-D-manno-octulosonate. CTP + 3-Deoxy-D-manno-octulosonate <=> Diphosphate + CMP-3-deoxy-D-manno-octulosonate (R03351, EC 2.7.7.38). Catalysed by 3-deoxy-manno-octulosonate cytidylyltransferase (CMP-KDO synthetase): kdsB (DPPLL_14680).

[C1-unit interconversion, prokaryotes (module M00140, complete in this genome)]
1) Tetrahydrofolate <=> 5,10-Methylenetetrahydrofolate. 5,10-Methylenetetrahydrofolate + Glycine + H2O <=> Tetrahydrofolate + L-Serine (R00945, EC 2.1.2.1). Catalysed by glycine hydroxymethyltransferase: glyA (DPPLL_09650).
2) 5,10-Methylenetetrahydrofolate <=> 5,10-Methenyltetrahydrofolate. 5,10-Methylenetetrahydrofolate + NADP+ <=> 5,10-Methenyltetrahydrofolate + NADPH (R01220, EC 1.5.1.5). Catalysed by methylenetetrahydrofolate dehydrogenase (NADP+) / methenyltetrahydrofolate cyclohydrolase: folD (DPPLL_25320).
3) 5,10-Methenyltetrahydrofolate <=> 10-Formyltetrahydrofolate. 5,10-Methenyltetrahydrofolate + H2O <=> 10-Formyltetrahydrofolate + H+ (R01655, EC 3.5.4.9). Catalysed by methylenetetrahydrofolate dehydrogenase (NADP+) / methenyltetrahydrofolate cyclohydrolase: folD.
4) 10-Formyltetrahydrofolate <=> Tetrahydrofolate. Tetrahydrofolate + Formate + ATP <=> ADP + Orthophosphate + 10-Formyltetrahydrofolate (R00943, EC 6.3.4.3). Catalysed by formate--tetrahydrofolate ligase: fhs (DPPLL_14360).

[Histidine degradation, histidine => N-formiminoglutamate => glutamate (module M00045, complete in this genome)]
1) L-Histidine <=> Urocanate. L-Histidine <=> Urocanate + Ammonia (R01168, EC 4.3.1.3). Catalysed by histidine ammonia-lyase: hutH (DPPLL_09250).
2) Urocanate <=> 4-Imidazolone-5-propanoate. 4-Imidazolone-5-propanoate <=> Urocanate + H2O (R02914, EC 4.2.1.49). Catalysed by urocanate hydratase: hutU (DPPLL_09230).
3) 4-Imidazolone-5-propanoate <=> N-Formimino-L-glutamate. 4-Imidazolone-5-propanoate + H2O <=> N-Formimino-L-glutamate (R02288, EC 3.5.2.7). Catalysed by imidazolonepropionase: hutI (DPPLL_09220).
4) N-Formimino-L-glutamate <=> N-Formyl-L-glutamate. Reaction R02286. No gene is listed for this step.
5) N-Formyl-L-glutamate <=> L-Glutamate. Reaction R00525. No gene is listed for this step.
  Alternative to steps 4-5: N-Formimino-L-glutamate <=> L-Glutamate. 5-Formiminotetrahydrofolate + L-Glutamate <=> Tetrahydrofolate + N-Formimino-L-glutamate (R02287, EC 2.1.2.5). Catalysed by glutamate formiminotransferase / 5-formyltetrahydrofolate cyclo-ligase: DPPLL_09310.

[Glycine cleavage system (module M00621, complete in this genome)]
1) Glycine + Lipoylprotein <=> [Protein]-S8-aminomethyldihydrolipoyllysine + CO2 (R03425, EC 1.4.4.2). Catalysed by glycine cleavage system P protein (glycine dehydrogenase) subunit 1: DPPLL_38170; glycine cleavage system P protein (glycine dehydrogenase) subunit 2: gcvP' (DPPLL_38180).
2) [Protein]-S8-aminomethyldihydrolipoyllysine + Tetrahydrofolate <=> Dihydrolipoylprotein + 5,10-Methylenetetrahydrofolate + Ammonia (R04125, EC 2.1.2.10). Catalysed by glycine cleavage system T protein (aminomethyltransferase): DPPLL_38150.
3) Dihydrolipoylprotein <=> Lipoylprotein. Dihydrolipoylprotein + NAD+ <=> Lipoylprotein + NADH + H+ (R03815, EC 1.8.1.4). Catalysed by dihydrolipoyl dehydrogenase: lpdA, lpd.
4) From the substrate of step 2: Glycine + Tetrahydrofolate <=> Ammonia + 5,10-Methylenetetrahydrofolate. Glycine + Tetrahydrofolate + NAD+ <=> 5,10-Methylenetetrahydrofolate + Ammonia + CO2 + NADH + H+ (R01221, EC 1.4.1.27). Catalysed by glycine cleavage system P protein (glycine dehydrogenase) subunit 1: DPPLL_38170; glycine cleavage system P protein (glycine dehydrogenase) subunit 2: gcvP'; dihydrolipoyl dehydrogenase: lpdA, lpd; glycine cleavage system T protein (aminomethyltransferase): DPPLL_38150; glycine cleavage system H protein: DPPLL_38160.

[Leucine biosynthesis, 2-oxoisovalerate => 2-oxoisocaproate (module M00432, complete in this genome)]
1) 3-Methyl-2-oxobutanoic acid + Acetyl-CoA <=> alpha-Isopropylmalate. alpha-Isopropylmalate + CoA <=> Acetyl-CoA + 3-Methyl-2-oxobutanoic acid + H2O (R01213, EC 2.3.3.13). Catalysed by 2-isopropylmalate synthase: leuA (DPPLL_11130), cimA (DPPLL_31160).
2) alpha-Isopropylmalate => (2R,3S)-3-Isopropylmalate. alpha-Isopropylmalate <=> 2-Isopropylmaleate + H2O (R03968, EC 4.2.1.33). Catalysed by 3-isopropylmalate/(R)-2-methylmalate dehydratase large subunit: leuC_1 (DPPLL_15070), leuC_2 (DPPLL_31680); 3-isopropylmalate/(R)-2-methylmalate dehydratase small subunit: leuD_1 (DPPLL_15060), leuD_2 (DPPLL_31670). Then: (2R,3S)-3-Isopropylmalate <=> 2-Isopropylmaleate + H2O (R04001, EC 4.2.1.33). Catalysed by 3-isopropylmalate/(R)-2-methylmalate dehydratase large subunit: leuC_1, leuC_2; 3-isopropylmalate/(R)-2-methylmalate dehydratase small subunit: leuD_1, leuD_2.
3) (2R,3S)-3-Isopropylmalate <=> 4-Methyl-2-oxopentanoate. (2R,3S)-3-Isopropylmalate + NAD+ <=> (2S)-2-Isopropyl-3-oxosuccinate + NADH + H+ (R04426, EC 1.1.1.85). Catalysed by 3-isopropylmalate dehydrogenase: leuB (DPPLL_09940). Then: 4-Methyl-2-oxopentanoate + CO2 <=> (2S)-2-Isopropyl-3-oxosuccinate (R01652). Non-enzymatic.

[Dissimilatory sulfate reduction, sulfate => H2S (module M00596, complete in this genome)]
1) Sulfate <=> Adenylyl sulfate. ATP + Sulfate <=> Diphosphate + Adenylyl sulfate (R00529, EC 2.7.7.4). Catalysed by sulfate adenylyltransferase: sopT (DPPLL_11160), sat (DPPLL_12770).
2) Adenylyl sulfate <=> Sulfite. AMP + Sulfite + FAD <=> Adenylyl sulfate + FADH2 (R08553, EC 1.8.99.2). Catalysed by adenylylsulfate reductase, subunit A: aprA (DPPLL_04780); adenylylsulfate reductase, subunit B: aprB (DPPLL_04770).
3) Sulfite <=> Protein-trisulfide. Protein-trisulfide + NAD+ + 3 H2O <=> Protein dithiol + Sulfite + NADH + H+ (R00861, EC 1.8.1.22). Catalysed by dissimilatory sulfite reductase alpha subunit: DPPLL_01100; dissimilatory sulfite reductase beta subunit: DPPLL_01110.
4) Protein-trisulfide <=> Hydrogen sulfide. Hydrogen sulfide + Protein dithiol + 2 p-Benzoquinone <=> Protein-trisulfide + 2 Hydroquinone (R13227, EC 1.8.5.10). Catalysed by [DsrC]-trisulfide reductase subunit M: DPPLL_23980; [DsrC]-trisulfide reductase subunit K: DPPLL_23970; [DsrC]-trisulfide reductase subunit J: DPPLL_23960; [DsrC]-trisulfide reductase subunit O: DPPLL_23950; [DsrC]-trisulfide reductase subunit P: DPPLL_23940.

[Pyruvate oxidation, pyruvate => acetyl-CoA (module M00307, complete in this genome)]
1) Pyruvate + Thiamin diphosphate => 2-(alpha-Hydroxyethyl)thiamine diphosphate. Pyruvate + Thiamin diphosphate <=> 2-(alpha-Hydroxyethyl)thiamine diphosphate + CO2 (R00014, EC 1.2.4.1, 2.2.1.6). Catalysed by pyruvate dehydrogenase E1 component subunit alpha: bkdA (DPPLL_26180), pdhA (DPPLL_32820); pyruvate dehydrogenase E1 component subunit beta: bkdB (DPPLL_26170), acoB (DPPLL_32810); pyruvate dehydrogenase E1 component: aceE (DPPLL_11580); acetolactate synthase I/II/III large subunit: ilvG, ilvB-2, ilvB-1; acetolactate synthase I/III small subunit: ilvN, DPPLL_18680.
2) 2-(alpha-Hydroxyethyl)thiamine diphosphate + Enzyme N6-(lipoyl)lysine <=> [Dihydrolipoyllysine-residue acetyltransferase] S-acetyldihydrolipoyllysine + Thiamin diphosphate (R03270, EC 1.2.4.1). Catalysed by pyruvate dehydrogenase E1 component subunit alpha: bkdA, pdhA; pyruvate dehydrogenase E1 component subunit beta: bkdB, acoB; pyruvate dehydrogenase E1 component: aceE.
3) [Dihydrolipoyllysine-residue acetyltransferase] S-acetyldihydrolipoyllysine => Acetyl-CoA + Enzyme N6-(dihydrolipoyl)lysine. Acetyl-CoA + Enzyme N6-(dihydrolipoyl)lysine <=> CoA + [Dihydrolipoyllysine-residue acetyltransferase] S-acetyldihydrolipoyllysine (R02569, EC 2.3.1.12). Catalysed by pyruvate dehydrogenase E2 component (dihydrolipoyllysine-residue acetyltransferase): pdhB (DPPLL_11570), DPPLL_26160, DPPLL_32800.
  Alternative to steps 1-3: Pyruvate <=> Acetyl-CoA. Pyruvate + CoA + NAD+ <=> Acetyl-CoA + CO2 + NADH + H+ (R00209, EC 1.2.1.104). Catalysed by pyruvate dehydrogenase E1 component subunit alpha: bkdA, pdhA; pyruvate dehydrogenase E1 component subunit beta: bkdB, acoB; pyruvate dehydrogenase E1 component: aceE; dihydrolipoyl dehydrogenase: lpdA, lpd; pyruvate dehydrogenase E2 component (dihydrolipoyllysine-residue acetyltransferase): pdhB, DPPLL_26160, DPPLL_32800. Alternatively: 2 Reduced ferredoxin + Acetyl-CoA + CO2 + 2 H+ <=> 2 Oxidized ferredoxin + Pyruvate + CoA (R01196, EC 1.2.7.1, 1.2.7.11). Catalysed by pyruvate ferredoxin oxidoreductase delta subunit: DPPLL_27240; 2-oxoglutarate/2-oxoacid ferredoxin oxidoreductase subunit alpha: DPPLL_15700, DPPLL_33600; 2-oxoglutarate/2-oxoacid ferredoxin oxidoreductase subunit beta: DPPLL_15710, DPPLL_33610; pyruvate-ferredoxin/flavodoxin oxidoreductase: poR (DPPLL_22600). Alternatively: Pyruvate + CoA + Oxidized flavodoxin <=> Acetyl-CoA + CO2 + Reduced flavodoxin (R10866, EC 1.2.8.1). Catalysed by pyruvate-ferredoxin/flavodoxin oxidoreductase: poR.
4) Enzyme N6-(dihydrolipoyl)lysine <=> Enzyme N6-(lipoyl)lysine. Reaction R07618 (lpdA, lpd), as in step 3 of module M00011.

[dTDP-L-Rha biosynthesis, Glc-1P => dTDP-L-Rha (module M00793, complete in this genome)]
1) D-Glucose 1-phosphate <=> dTDP-glucose. dTTP + D-Glucose 1-phosphate <=> Diphosphate + dTDP-glucose (R02328, EC 2.7.7.24). Catalysed by glucose-1-phosphate thymidylyltransferase: rfbA (DPPLL_28400).
2) dTDP-glucose <=> dTDP-4-oxo-6-deoxy-D-glucose. dTDP-glucose <=> dTDP-4-oxo-6-deoxy-D-glucose + H2O (R06513, EC 4.2.1.46). Catalysed by dTDP-glucose 4,6-dehydratase: rmlB (DPPLL_10440).
3) dTDP-4-oxo-6-deoxy-D-glucose <=> dTDP-4-dehydro-beta-L-rhamnose (R06514, EC 5.1.3.13). Catalysed by dTDP-4-dehydrorhamnose 3,5-epimerase: rmlC (DPPLL_10450).
4) dTDP-4-dehydro-beta-L-rhamnose <=> dTDP-L-rhamnose. dTDP-L-rhamnose + NADP+ <=> dTDP-4-dehydro-beta-L-rhamnose + NADPH + H+ (R02777, EC 1.1.1.133). Catalysed by dTDP-4-dehydrorhamnose reductase: DPPLL_28410.

[Glycogen biosynthesis, glucose-1P => glycogen/starch (module M00854, complete in this genome)]
1) D-Glucose 1-phosphate <=> UDP-glucose. UTP + D-Glucose 1-phosphate <=> Diphosphate + UDP-glucose (R00289, EC 2.7.7.9). Catalysed by UTP--glucose-1-phosphate uridylyltransferase: DPPLL_14730.
2) UDP-glucose <=> Amylose. Reaction R00292. No gene is listed for this step.
3) From the substrate of step 1: D-Glucose 1-phosphate <=> ADP-glucose. ATP + D-Glucose 1-phosphate <=> Diphosphate + ADP-glucose (R00948, EC 2.7.7.27). Catalysed by glucose-1-phosphate adenylyltransferase: DPPLL_05460, glgC (DPPLL_05470).
4) ADP-glucose <=> Amylose. ADP-glucose + Amylose <=> ADP + Amylose (R02421, EC 2.4.1.21). Catalysed by starch synthase: glgA1 (DPPLL_01430).
5) Amylose <=> Starch (R02110, EC 2.4.1.18). Catalysed by 1,4-alpha-glucan branching enzyme: glgB (DPPLL_14630).

[Thiamine salvage pathway, HMP/HET => TMP (module M00899, complete in this genome)]
1) 5-(2-Hydroxyethyl)-4-methylthiazole <=> 4-Methyl-5-(2-phosphooxyethyl)thiazole. ATP + 5-(2-Hydroxyethyl)-4-methylthiazole <=> ADP + 4-Methyl-5-(2-phosphooxyethyl)thiazole (R04448, EC 2.7.1.50). Catalysed by hydroxyethylthiazole kinase: thiM (DPPLL_10080).
2) New starting compound: 4-Amino-5-hydroxymethyl-2-methylpyrimidine <=> 4-Amino-2-methyl-5-(phosphooxymethyl)pyrimidine. ATP + 4-Amino-5-hydroxymethyl-2-methylpyrimidine <=> ADP + 4-Amino-2-methyl-5-(phosphooxymethyl)pyrimidine (R03471, EC 2.7.1.49). Catalysed by hydroxymethylpyrimidine/phosphomethylpyrimidine kinase: thiD (DPPLL_18280).
3) 4-Amino-2-methyl-5-(phosphooxymethyl)pyrimidine <=> 4-Amino-5-hydroxymethyl-2-methylpyrimidine diphosphate. ATP + 4-Amino-2-methyl-5-(phosphooxymethyl)pyrimidine <=> ADP + 4-Amino-5-hydroxymethyl-2-methylpyrimidine diphosphate (R04509, EC 2.7.4.7). Catalysed by hydroxymethylpyrimidine/phosphomethylpyrimidine kinase: thiD.
4) 4-Amino-5-hydroxymethyl-2-methylpyrimidine diphosphate + 4-Methyl-5-(2-phosphooxyethyl)thiazole <=> Thiamin monophosphate. 4-Amino-5-hydroxymethyl-2-methylpyrimidine diphosphate + 4-Methyl-5-(2-phosphooxyethyl)thiazole <=> Diphosphate + Thiamin monophosphate (R03223, EC 2.5.1.3). Catalysed by thiamine-phosphate pyrophosphorylase: thiE (DPPLL_10070), DPPLL_35920.

[Proline biosynthesis, glutamate => proline (module M00015, complete in this genome)]
1) L-Glutamate <=> L-Glutamyl 5-phosphate. ATP + L-Glutamate <=> ADP + L-Glutamyl 5-phosphate (R00239, EC 2.7.2.11). Catalysed by glutamate 5-kinase: proB (DPPLL_14910).
2) L-Glutamyl 5-phosphate <=> L-Glutamate 5-semialdehyde. L-Glutamate 5-semialdehyde + Orthophosphate + NADP+ <=> L-Glutamyl 5-phosphate + NADPH + H+ (R03313, EC 1.2.1.41). Catalysed by glutamate-5-semialdehyde dehydrogenase: proA (DPPLL_14920).
3) L-Glutamate 5-semialdehyde <=> (S)-1-Pyrroline-5-carboxylate. L-Glutamate 5-semialdehyde <=> (S)-1-Pyrroline-5-carboxylate + H2O (R03314). Non-enzymatic.
4) (S)-1-Pyrroline-5-carboxylate <=> L-Proline. L-Proline + NADP+ <=> (S)-1-Pyrroline-5-carboxylate + NADPH + H+ (R01251, EC 1.5.1.2). Catalysed by pyrroline-5-carboxylate reductase: proC (DPPLL_14300).

[Dissimilatory nitrate reduction, nitrate => ammonia (module M00530, complete in this genome)]
1) Nitrate <=> Nitrite. Nitrite + Acceptor + H2O <=> Nitrate + Reduced acceptor (R00798, EC 1.7.99.-). Catalysed by nitrate reductase / nitrite oxidoreductase, alpha subunit: narG (DPPLL_24830); nitrate reductase / nitrite oxidoreductase, beta subunit: DPPLL_24860; nitrate reductase gamma subunit: narI (DPPLL_24880). Alternatively: Nitrate + Hydroquinone <=> Nitrite + Quinone + H2O (R09497, EC 1.7.5.1). Catalysed by nitrate reductase / nitrite oxidoreductase, alpha subunit: narG; nitrate reductase / nitrite oxidoreductase, beta subunit: DPPLL_24860; nitrate reductase gamma subunit: narI.
2) Nitrite <=> Ammonia. Ammonia + 2 H2O + 6 Ferricytochrome c <=> Nitrite + 6 Ferrocytochrome c + 6 H+ (R05712, EC 1.7.2.2). Catalysed by nitrite reductase (cytochrome c-552): DPPLL_00260, DPPLL_09210; cytochrome c nitrite reductase small subunit: DPPLL_00270.

[Phosphatidylethanolamine (PE) biosynthesis, PA => PS => PE (module M00093, complete in this genome)]
1) Phosphatidate <=> CDP-diacylglycerol. CTP + Phosphatidate <=> Diphosphate + CDP-diacylglycerol (R01799, EC 2.7.7.41). Catalysed by phosphatidate cytidylyltransferase: cdsA (DPPLL_05300).
2) CDP-diacylglycerol <=> Phosphatidylserine. CDP-diacylglycerol + L-Serine <=> CMP + Phosphatidylserine (R01800, EC 2.7.8.8). Catalysed by CDP-diacylglycerol---serine O-phosphatidyltransferase: pssA (DPPLL_11100).
3) Phosphatidylserine <=> Phosphatidylethanolamine. Phosphatidylserine <=> Phosphatidylethanolamine + CO2 (R02055, EC 4.1.1.65). Catalysed by phosphatidylserine decarboxylase: psd (DPPLL_11110).

[Arginine biosynthesis, ornithine => arginine (module M00844, complete in this genome)]
1) Carbamoyl phosphate + L-Ornithine <=> L-Citrulline. Carbamoyl phosphate + L-Ornithine <=> Orthophosphate + L-Citrulline (R01398, EC 2.1.3.3). Catalysed by ornithine carbamoyltransferase: argF (DPPLL_35320).
2) L-Citrulline + L-Aspartate <=> N-(L-Arginino)succinate. ATP + L-Citrulline + L-Aspartate <=> AMP + Diphosphate + N-(L-Arginino)succinate (R01954, EC 6.3.4.5). Catalysed by argininosuccinate synthase: argG (DPPLL_35330).
3) N-(L-Arginino)succinate <=> L-Arginine + Fumarate. N-(L-Arginino)succinate <=> Fumarate + L-Arginine (R01086, EC 4.3.2.1). Catalysed by argininosuccinate lyase: argH (DPPLL_35340).

[GDP-Man biosynthesis, Fru-6P => GDP-Man (module M01000, complete in this genome)]
1) D-Fructose 6-phosphate <=> D-Mannose 6-phosphate. D-Mannose 6-phosphate <=> D-Fructose 6-phosphate (R00772, EC 5.3.1.8). Catalysed by mannose-1-phosphate guanylyltransferase / mannose-6-phosphate isomerase: manC (DPPLL_28380).
2) D-Mannose 6-phosphate <=> D-Mannose 1-phosphate (R01818, EC 5.4.2.8). Catalysed by phosphomannomutase / phosphoglucomutase: xanA (DPPLL_28390).
3) D-Mannose 1-phosphate <=> GDP-mannose. GTP + D-Mannose 1-phosphate <=> Diphosphate + GDP-mannose (R00885, EC 2.7.7.13). Catalysed by mannose-1-phosphate guanylyltransferase: DPPLL_12000; mannose-1-phosphate guanylyltransferase / mannose-6-phosphate isomerase: manC.

[Cysteine biosynthesis, serine => cysteine (module M00021, complete in this genome)]
1) L-Serine <=> O-Acetyl-L-serine. L-Serine + Acetyl-CoA <=> O-Acetyl-L-serine + CoA (R00586, EC 2.3.1.30). Catalysed by serine O-acetyltransferase: DPPLL_09140, DPPLL_19750.
2) O-Acetyl-L-serine + Hydrogen sulfide <=> L-Cysteine. O-Acetyl-L-serine + Hydrogen sulfide <=> L-Cysteine + Acetate (R00897, EC 2.5.1.47). Catalysed by cysteine synthase: DPPLL_09130.

[Glutathione biosynthesis, glutamate => glutathione (module M00118, complete in this genome)]
1) L-Glutamate <=> gamma-L-Glutamyl-L-cysteine. ATP + L-Glutamate + L-Cysteine <=> ADP + Orthophosphate + gamma-L-Glutamyl-L-cysteine (R00894, EC 6.3.2.2). Catalysed by glutamate---cysteine ligase: gshA (DPPLL_00560); glutamate---cysteine ligase / carboxylate-amine ligase: DPPLL_19130, DPPLL_36060.
2) gamma-L-Glutamyl-L-cysteine <=> Glutathione. ATP + gamma-L-Glutamyl-L-cysteine + Glycine <=> ADP + Orthophosphate + Glutathione (R00497, EC 6.3.2.3). Catalysed by glutathione synthase: gshB (DPPLL_29120).

[Phosphate acetyltransferase-acetate kinase pathway, acetyl-CoA => acetate (module M00579, complete in this genome)]
1) Acetyl-CoA <=> Acetyl phosphate. Acetyl-CoA + Orthophosphate <=> CoA + Acetyl phosphate (R00230, EC 2.3.1.8). Catalysed by phosphate acetyltransferase: pta (DPPLL_18580).
2) Acetyl phosphate <=> Acetate. ATP + Acetate <=> ADP + Acetyl phosphate (R00315, EC 2.7.2.1). Catalysed by acetate kinase: ackA (DPPLL_18570).

[CAM (Crassulacean acid metabolism), light (module M00169, complete in this genome)]
1) (S)-Malate <=> Pyruvate + CO2. (S)-Malate + NADP+ <=> Pyruvate + CO2 + NADPH + H+ (R00216, EC 1.1.1.40). Catalysed by malate dehydrogenase (oxaloacetate-decarboxylating)(NADP+): maeB (DPPLL_23010).
2) Pyruvate <=> Phosphoenolpyruvate. ATP + Pyruvate + Orthophosphate <=> AMP + Phosphoenolpyruvate + Diphosphate (R00206, EC 2.7.9.1). Catalysed by pyruvate, orthophosphate dikinase: DPPLL_20770.

[Proline degradation, proline => glutamate (module M00970, complete in this genome)]
1) L-Proline <=> (S)-1-Pyrroline-5-carboxylate. L-Proline + Quinone <=> (S)-1-Pyrroline-5-carboxylate + Hydroquinone (R01253, EC 1.5.5.2). Catalysed by proline dehydrogenase: putA (DPPLL_00100).
2) (S)-1-Pyrroline-5-carboxylate <=> L-Glutamate 5-semialdehyde. L-Glutamate 5-semialdehyde <=> (S)-1-Pyrroline-5-carboxylate + H2O (R03314). Non-enzymatic.
3) L-Glutamate 5-semialdehyde <=> L-Glutamate. L-Glutamate 5-semialdehyde + NADP+ + H2O <=> L-Glutamate + NADPH + H+ (R13148, EC 1.2.1.88). Catalysed by 1-pyrroline-5-carboxylate dehydrogenase: pruA (DPPLL_00130).

[GDP-L-Fuc biosynthesis, GDP-Man => GDP-L-Fuc (module M01016, complete in this genome)]
1) GDP-mannose <=> GDP-4-dehydro-6-deoxy-D-mannose. GDP-mannose <=> GDP-4-dehydro-6-deoxy-D-mannose + H2O (R00888, EC 4.2.1.47). Catalysed by GDPmannose 4,6-dehydratase: gmd (DPPLL_11140).
2) GDP-4-dehydro-6-deoxy-D-mannose <=> GDP-L-fucose. GDP-L-fucose + NADP+ <=> GDP-4-dehydro-6-deoxy-D-mannose + NADPH + H+ (R05692, EC 1.1.1.271). Catalysed by GDP-L-fucose synthase: fcl (DPPLL_11150).

[UDP-GlcA/GalA biosynthesis, UDP-Glc => UDP-GlcA => UDP-GalA (module M00999, complete in this genome)]
1) UDP-glucose <=> UDP-glucuronate. UDP-glucose + H2O + 2 NAD+ <=> UDP-glucuronate + 2 NADH + 2 H+ (R00286, EC 1.1.1.22). Catalysed by UDPglucose 6-dehydrogenase: DPPLL_10980.
2) UDP-glucuronate <=> UDP-D-galacturonate (R01385, EC 5.1.3.6). Catalysed by UDP-glucuronate 4-epimerase: uge (DPPLL_18850).

[Reductive citrate cycle (Arnon-Buchanan cycle) (module M00173, partly present)]
1) Acetyl-CoA <=> Pyruvate. Reaction R01196 (DPPLL_27240, DPPLL_15700, DPPLL_33600, DPPLL_15710, DPPLL_33610, poR), as in the alternative to steps 1-3 of module M00307. Alternatively: Reaction R10866 (poR), as in the alternative to steps 1-3 of module M00307.
2) Pyruvate <=> Phosphoenolpyruvate. ATP + Pyruvate + H2O <=> AMP + Phosphoenolpyruvate + Orthophosphate (R00199, EC 2.7.9.2). Catalysed by pyruvate, water dikinase: DPPLL_13520, DPPLL_19500. Alternatively: Reaction R00206 (DPPLL_20770), as in step 2 of module M00169.
3) Phosphoenolpyruvate <=> Oxaloacetate. Reaction R00345. No gene is listed for this step.
  Alternative to steps 2-3: Pyruvate <=> Oxaloacetate. ATP + Pyruvate + HCO3- <=> ADP + Orthophosphate + Oxaloacetate (R00344, EC 6.4.1.1). Catalysed by pyruvate carboxylase subunit B: pycB (DPPLL_34200), DPPLL_38300.
4) Oxaloacetate <=> (S)-Malate. Reaction R00342 (mdh), as in step 7 of module M00011.
5) (S)-Malate <=> Fumarate. Reaction R01082 (DPPLL_11820, fumC), as in step 6 of module M00011.
6) Fumarate <=> Succinate. Reaction R02164 (sdhA_1, sdhA_2, DPPLL_15370, DPPLL_15640, DPPLL_15660), as in step 5 of module M00011.
7) Succinate <=> Succinyl-CoA. Reaction R00405 (DPPLL_22660, sucD, DPPLL_22680, sucC), as in step 4 of module M00011.
8) Succinyl-CoA <=> 2-Oxoglutarate. Reaction R01197 (DPPLL_15700, DPPLL_33600, DPPLL_15710, DPPLL_33610, DPPLL_15690, korC), as in the alternative to steps 1-2 of module M00011.
9) 2-Oxoglutarate <=> Isocitrate. Reaction R00267. No gene is listed for this step.
10) Isocitrate <=> cis-Aconitate. Isocitrate <=> cis-Aconitate + H2O (R01900, EC 4.2.1.3). Catalysed by aconitate hydratase: DPPLL_22930.
11) cis-Aconitate <=> Citrate. Citrate <=> cis-Aconitate + H2O (R01325, EC 4.2.1.3). Catalysed by aconitate hydratase: DPPLL_22930.
12) Citrate <=> (3S)-Citryl-CoA. Reaction R01322. No gene is listed for this step.
13) (3S)-Citryl-CoA <=> Oxaloacetate + Acetyl-CoA. Reaction R00354. No gene is listed for this step.

[Cobalamin biosynthesis, anaerobic, uroporphyrinogen III => sirohydrochlorin => cobyrinate a,c-diamide (module M00924, partly present)]
1) Uroporphyrinogen III <=> Precorrin 2. 2 S-Adenosyl-L-methionine + Uroporphyrinogen III <=> 2 S-Adenosyl-L-homocysteine + Precorrin 2 (R03194, EC 2.1.1.107). Catalysed by uroporphyrinogen III methyltransferase / synthase: DPPLL_31980.
2) Precorrin 2 <=> Sirohydrochlorin. Precorrin 2 + NAD+ <=> Sirohydrochlorin + NADH + H+ (R03947, EC 1.3.1.76). Catalysed by precorrin-2 dehydrogenase: cysG (DPPLL_24040).
3) Sirohydrochlorin <=> Cobalt-sirohydrochlorin. Sirohydrochlorin + Cobalt ion <=> Cobalt-sirohydrochlorin + 2 H+ (R05807, EC 4.99.1.3). Catalysed by sirohydrochlorin cobaltochelatase: cbiKp (DPPLL_27040), DPPLL_37270.
4) Cobalt-sirohydrochlorin <=> Cobalt-factor III. Cobalt-sirohydrochlorin + S-Adenosyl-L-methionine <=> Cobalt-factor III + S-Adenosyl-L-homocysteine (R05808, EC 2.1.1.151). Catalysed by precorrin-2/cobalt-factor-2 C20-methyltransferase: cbiL (DPPLL_14160).
5) Cobalt-factor III <=> Cobalt-precorrin 4. S-Adenosyl-L-methionine + Cobalt-factor III + Reduced acceptor <=> S-Adenosyl-L-homocysteine + Cobalt-precorrin 4 + Acceptor (R11580, EC 2.1.1.272). Catalysed by precorrin-3B C17-methyltransferase / cobalt-factor III methyltransferase: DPPLL_15160.
6) Cobalt-precorrin 4 <=> Cobalt-precorrin 5A. Cobalt-precorrin 4 + S-Adenosyl-L-methionine <=> Cobalt-precorrin 5A + S-Adenosyl-L-homocysteine (R05810, EC 2.1.1.271). Catalysed by precorrin-4/cobalt-precorrin-4 C11-methyltransferase: DPPLL_15500.
7) Cobalt-precorrin 5A <=> Cobalt-precorrin 5B. Cobalt-precorrin 5A + H2O <=> Cobalt-precorrin 5B + Acetaldehyde (R07772, EC 3.7.1.12). Catalysed by cobalt-precorrin 5A hydrolase: cbiG (DPPLL_15150).
8) Cobalt-precorrin 5B <=> Cobalt-precorrin 6. Cobalt-precorrin 5B + S-Adenosyl-L-methionine <=> Cobalt-precorrin 6 + S-Adenosyl-L-homocysteine (R07773, EC 2.1.1.195). Catalysed by cobalt-precorrin-5B (C1)-methyltransferase: cbiD (DPPLL_15480).
9) Cobalt-precorrin 6 <=> Cobalt-dihydro-precorrin 6. Reaction R05812. No gene is listed for this step.
10) Cobalt-dihydro-precorrin 6 <=> Cobalt-precorrin 7. Cobalt-dihydro-precorrin 6 + S-Adenosyl-L-methionine <=> Cobalt-precorrin 7 + S-Adenosyl-L-homocysteine + CO2 (R07774, EC 2.1.1.196). Catalysed by precorrin-6B C5,15-methyltransferase / cobalt-precorrin-6B C5,C15-methyltransferase: DPPLL_15490.
11) Cobalt-precorrin 7 <=> Cobalt-precorrin 8. Cobalt-precorrin 7 + S-Adenosyl-L-methionine <=> Cobalt-precorrin 8 + S-Adenosyl-L-homocysteine (R07775, EC 2.1.1.289). Catalysed by precorrin-6B C5,15-methyltransferase / cobalt-precorrin-6B C5,C15-methyltransferase: DPPLL_15490.
12) Cobalt-precorrin 8 <=> Cobyrinate (R05814, EC 5.4.99.60). Catalysed by precorrin-8X/cobalt-precorrin-8 methylmutase: cbiC (DPPLL_15240).
13) Cobyrinate <=> Cob(II)yrinate a,c diamide. Cobyrinate + 2 L-Glutamine + 2 ATP + 2 H2O <=> Cob(II)yrinate a,c diamide + 2 L-Glutamate + 2 ADP + 2 Orthophosphate (R05815, EC 6.3.5.11). Catalysed by cobyrinic acid a,c-diamide synthase: cbiA (DPPLL_15230), cobB (DPPLL_19350).

[Tetrahydrofolate biosynthesis, GTP => THF (module M00126, partly present)]
1) GTP <=> Formamidopyrimidine nucleoside triphosphate. GTP + H2O <=> Formamidopyrimidine nucleoside triphosphate (R00428, EC 3.5.4.16). Catalysed by GTP cyclohydrolase IB: folE2_1 (DPPLL_12960), folE2_2 (DPPLL_17890).
2) Formamidopyrimidine nucleoside triphosphate <=> 2,5-Diaminopyrimidine nucleoside triphosphate. Formamidopyrimidine nucleoside triphosphate + H2O <=> 2,5-Diaminopyrimidine nucleoside triphosphate + Formate (R05046, EC 3.5.4.16). Catalysed by GTP cyclohydrolase IB: folE2_1, folE2_2.
3) 2,5-Diaminopyrimidine nucleoside triphosphate <=> 2,5-Diamino-6-(5'-triphosphoryl-3',4'-trihydroxy-2'-oxopentyl)-amino-4-oxopyrimidine (R05048, EC 3.5.4.16). Catalysed by GTP cyclohydrolase IB: folE2_1, folE2_2.
4) 2,5-Diamino-6-(5'-triphosphoryl-3',4'-trihydroxy-2'-oxopentyl)-amino-4-oxopyrimidine <=> 7,8-Dihydroneopterin 3'-triphosphate. 7,8-Dihydroneopterin 3'-triphosphate + H2O <=> 2,5-Diamino-6-(5'-triphosphoryl-3',4'-trihydroxy-2'-oxopentyl)-amino-4-oxopyrimidine (R04639, EC 3.5.4.16). Catalysed by GTP cyclohydrolase IB: folE2_1, folE2_2.
5) 7,8-Dihydroneopterin 3'-triphosphate <=> Dihydroneopterin phosphate. Reaction R04638. No gene is listed for this step.
6) Dihydroneopterin phosphate <=> 7,8-Dihydroneopterin. Reaction R04621. No gene is listed for this step.
7) 7,8-Dihydroneopterin <=> 6-(Hydroxymethyl)-7,8-dihydropterin. Reaction R03504. No gene is listed for this step.
8) 6-(Hydroxymethyl)-7,8-dihydropterin <=> 6-Hydroxymethyl-7,8-dihydropterin diphosphate. ATP + 6-(Hydroxymethyl)-7,8-dihydropterin <=> AMP + 6-Hydroxymethyl-7,8-dihydropterin diphosphate (R03503, EC 2.7.6.3). Catalysed by 2-amino-4-hydroxy-6-hydroxymethyldihydropteridine diphosphokinase: folK (DPPLL_35400).
9) From the product of step 7: 6-(Hydroxymethyl)-7,8-dihydropterin <=> Dihydropteroate. 6-(Hydroxymethyl)-7,8-dihydropterin + 4-Aminobenzoate <=> Dihydropteroate + H2O (R03066, EC 2.5.1.15). Catalysed by dihydropteroate synthase: DPPLL_24250.
10) From the product of step 8: 6-Hydroxymethyl-7,8-dihydropterin diphosphate <=> Dihydropteroate. 6-Hydroxymethyl-7,8-dihydropterin diphosphate + 4-Aminobenzoate <=> Diphosphate + Dihydropteroate (R03067, EC 2.5.1.15). Catalysed by dihydropteroate synthase: DPPLL_24250.
11) Dihydropteroate <=> Dihydrofolate. ATP + Dihydropteroate + L-Glutamate <=> ADP + Orthophosphate + Dihydrofolate (R02237, EC 6.3.2.12, 6.3.2.17). Catalysed by dihydrofolate synthase / folylpolyglutamate synthase: folC (DPPLL_23540).
12) Dihydrofolate <=> Tetrahydrofolate. Tetrahydrofolate + NAD+ <=> Dihydrofolate + NADH + H+ (R00936, EC 1.5.1.3). Catalysed by dihydrofolate reductase: folA (DPPLL_37710). Alternatively: Tetrahydrofolate + NADP+ <=> Dihydrofolate + NADPH + H+ (R00939, EC 1.5.1.3). Catalysed by dihydrofolate reductase: folA.

[Pentose phosphate pathway (Pentose phosphate cycle) (module M00004, partly present)]
1) beta-D-Glucose 6-phosphate <=> D-Glucono-1,5-lactone 6-phosphate. Reaction R02736 (zwf), as in step 1 of module M00006. Alternatively: Reaction R10907 (zwf), as in step 1 of module M00006.
2) D-Glucono-1,5-lactone 6-phosphate <=> 6-Phospho-D-gluconate. Reaction R02035 (pgl), as in step 2 of module M00006.
3) 6-Phospho-D-gluconate <=> D-Ribulose 5-phosphate. Reaction R01528 (gnd), as in step 3 of module M00006. Alternatively: Reaction R10221 (gnd), as in step 3 of module M00006.
4) D-Ribulose 5-phosphate <=> D-Xylulose 5-phosphate (R01529, EC 5.1.3.1). Catalysed by ribulose-phosphate 3-epimerase: rpe (DPPLL_01080).
5) From the product of step 3: D-Ribulose 5-phosphate <=> D-Ribose 5-phosphate. D-Ribose 5-phosphate <=> D-Ribulose 5-phosphate (R01056, EC 5.3.1.6). Catalysed by ribose 5-phosphate isomerase B: rpiB (DPPLL_10910).
6) D-Ribose 5-phosphate + D-Xylulose 5-phosphate <=> Sedoheptulose 7-phosphate + D-Glyceraldehyde 3-phosphate. Reaction R01641. No gene is listed for this step.
7) Sedoheptulose 7-phosphate + D-Glyceraldehyde 3-phosphate <=> D-Erythrose 4-phosphate + D-Fructose 6-phosphate (R08575, EC 2.2.1.2). Catalysed by transaldolase: tal (DPPLL_35420).
8) D-Erythrose 4-phosphate + D-Xylulose 5-phosphate <=> D-Fructose 6-phosphate + D-Glyceraldehyde 3-phosphate. Reaction R01067. No gene is listed for this step.
9) D-Fructose 6-phosphate <=> alpha-D-Glucose 6-phosphate. Reaction R13199 (pgi), as in step 2 of module M00001.
10) alpha-D-Glucose 6-phosphate <=> beta-D-Glucose 6-phosphate (R02739, EC 5.3.1.9). Catalysed by glucose-6-phosphate isomerase: pgi.
